# Fructose and mannose metabolism - Mannheimia haemolytica USMARC_2286
KEGG pathway mhal00051
Organism: Mannheimia haemolytica USMARC_2286 (Prokaryotes > Bacteria > other Gammaproteobacteria > Mannheimia)
Projected from a reference pathway through KEGG orthologs, so not all of it need apply to this organism.
Class: Metabolism > Carbohydrate metabolism

Reactions
- D-Mannose 6-phosphate <=> D-Mannose 1-phosphate (R01818, EC 5.4.2.8). Catalysed by phosphomannomutase: N220_13905.
- D-Fructose => D-Fructose 6-phosphate. ATP + D-Fructose <=> ADP + D-Fructose 6-phosphate (R00760, EC 2.7.1.4). Catalysed by fructokinase: N220_02040.
- D-Fructose 6-phosphate => D-Fructose 1,6-bisphosphate. ATP + D-Fructose 6-phosphate <=> ADP + D-Fructose 1,6-bisphosphate (R00756, EC 2.7.1.11). Catalysed by 6-phosphofructokinase 1: N220_09580.
- D-Fructose 1,6-bisphosphate => D-Fructose 6-phosphate. D-Fructose 1,6-bisphosphate + H2O <=> D-Fructose 6-phosphate + Orthophosphate (R00762, EC 3.1.3.11). Catalysed by fructose-1,6-bisphosphatase II: N220_06930, N220_06935; fructose-1,6-bisphosphatase I: N220_01985.
- D-Fructose 1,6-bisphosphate <=> D-Glyceraldehyde 3-phosphate. D-Fructose 1,6-bisphosphate <=> Glycerone phosphate + D-Glyceraldehyde 3-phosphate (R01068, EC 4.1.2.13). Catalysed by fructose-bisphosphate aldolase, class II: N220_10410.
- D-Glyceraldehyde 3-phosphate <=> Glycerone phosphate (R01015, EC 5.3.1.1). Catalysed by triosephosphate isomerase (TIM): N220_12170.
- D-Fructose 1-phosphate <=> Glycerone phosphate + D-Glyceraldehyde (R02568, EC 4.1.2.13). Catalysed by fructose-bisphosphate aldolase, class II: N220_10410.
- D-Fructose 1-phosphate => D-Fructose 1,6-bisphosphate. ATP + D-Fructose 1-phosphate <=> ADP + D-Fructose 1,6-bisphosphate (R13203, EC 2.7.1.56). Catalysed by 1-phosphofructokinase: fruK (N220_05340).
- D-Fructose => D-Fructose 1-phosphate. Protein N(pi)-phospho-L-histidine + D-Fructose <=> Protein histidine + D-Fructose 1-phosphate (R03232, EC 2.7.1.202). Catalysed by fructose PTS system EIIBC or EIIC component: N220_05335.
- D-Mannose => D-Mannose 6-phosphate. Protein N(pi)-phospho-L-histidine + D-Mannose <=> Protein histidine + D-Mannose 6-phosphate (R02630, EC 2.7.1.191). Catalysed by mannose PTS system EIIA component: N220_10085; mannose PTS system EIIAB component: N220_12150; mannose PTS system EIIC component: N220_10075, N220_12155; mannose PTS system EIID component: N220_10070, N220_12160.
- alpha-D-Glucose <=> D-Fructose (R00878, EC 5.3.1.5). Catalysed by xylose isomerase: N220_00620.
- D-Sorbitol => Sorbitol 6-phosphate. Protein N(pi)-phospho-L-histidine + D-Sorbitol <=> Protein histidine + Sorbitol 6-phosphate (R05820, EC 2.7.1.198). Catalysed by glucitol/sorbitol PTS system EIIA component: N220_00525; glucitol/sorbitol PTS system EIIB component: srlE (N220_00520); glucitol/sorbitol PTS system EIIC component: srlA (N220_00515).
- Sorbitol 6-phosphate <=> D-Fructose 6-phosphate. Sorbitol 6-phosphate + NAD+ <=> D-Fructose 6-phosphate + NADH + H+ (R07133, EC 1.1.1.140). Catalysed by sorbitol-6-phosphate 2-dehydrogenase: N220_00530.
- L-Fucose <=> L-Fuculose (R03163, EC 5.3.1.25, 5.3.1.3). Catalysed by L-fucose/D-arabinose isomerase: fucI (N220_00400).
- L-Fuculose => L-Fuculose 1-phosphate. ATP + L-Fuculose <=> ADP + L-Fuculose 1-phosphate (R03241, EC 2.7.1.51). Catalysed by L-fuculokinase: N220_00395.
- L-Fuculose 1-phosphate => (S)-Lactaldehyde + Glycerone phosphate. L-Fuculose 1-phosphate <=> Glycerone phosphate + (S)-Lactaldehyde (R02262, EC 4.1.2.17). Catalysed by L-fuculose-phosphate aldolase: N220_00385.
- alpha-L-Fucopyranose <=> beta-L-Fucopyranose (R10764, EC 5.1.3.29). Catalysed by L-fucose mutarotase: fucU (N220_00390).
- D-Mannitol 1-phosphate <=> D-Fructose 6-phosphate. D-Mannitol 1-phosphate + NAD+ <=> D-Fructose 6-phosphate + NADH + H+ (R00758, EC 1.1.1.17). Catalysed by mannitol-1-phosphate 5-dehydrogenase: N220_00570.
- D-Mannitol 1-phosphate <=> Mannitol. D-Mannitol 1-phosphate + H2O <=> Mannitol + Orthophosphate (R02167, EC 3.1.3.22). Catalysed by mannitol-1-/sugar-/sorbitol-6-/2-deoxyglucose-6-phosphatase: N220_00540.
- Mannitol => D-Mannitol 1-phosphate. Protein N(pi)-phospho-L-histidine + Mannitol <=> Protein histidine + D-Mannitol 1-phosphate (R02704, EC 2.7.1.197). Catalysed by mannitol PTS system EIICBA or EIICB component: N220_00565.
